488.146 (emmamglass/PATHGENN): Fatty Acid Degradation
Organism: Neisseria mucosa
4 reactions and 8 genes.
The model file names no subsystems; reactions are grouped by the subsystem or pathway that their identifiers have in BiGG, VMH, KEGG or MetaCyc, so a group may be only a fragment of its pathway.
Identifiers like fnu:FN1424 are KEGG genes, often of other species, which seem to stand in for this genome's matching genes.

1. Butanoyl-CoA:oxygen 2-oxidoreductase, EC 1.3.3.6, 1.3.8.1, 1.3.99.-
   FAD + Butyryl-CoA <-> Crotonyl-CoA + FADH2  (cytosol)
   Genes: fnu:FN1424

2. Probable Enoyl-Coa Hydratase/Isomerase, EC 4.2.1.-, 4.2.1.17, 4.2.1.55
   H2O + Crotonyl-CoA <-> (S)-3-Hydroxybutyryl-CoA  (cytosol)
   Genes: dex:HWD60_13890

3. primary_alcohol:NAD+ oxidoreductase, EC 1.1.1.1, 1.1.1.71
   1-Alcohol + NAD <-> NADH + H+ + RCHO  (cytosol)
   Genes: nfv:FAH67_06175 or nel:NELON_08170 or std:SPPN_10495 or ret:RHE_PF00203 or nfv:FAH67_08100

4. Aldehyde:NAD+ oxidoreductase, EC 1.2.1.3, 1.2.1.5
   H2O + NAD + RCHO <-> Fatty acid + NADH + 2 H+  (cytosol)
   Genes: nsf:FAH66_01885

Genes: fnu:FN1424, nfv:FAH67_06175, nel:NELON_08170, std:SPPN_10495, ret:RHE_PF00203, nfv:FAH67_08100, dex:HWD60_13890, nsf:FAH66_01885